Path2Models BMID000000142441: Glycolysis / Gluconeogenesis
Organism: Pseudomonas aeruginosa M18
39 reactions and 49 genes.
The model assigns no subsystems; reactions are grouped by the KEGG pathway of their KEGG reaction, so a group may be only a fragment of its pathway. Arrows are two-way because the pipeline did not curate directions.

reaction | equation | compartment | EC | gene rule | PMID
D-fructose-1,6-bisphosphate D-glyceraldehyde-3-phosphate-lyase (glycerone-phosphate-forming) | D-fructofuranose 1,6-bisphosphate(4-) ⇌ D-glyceraldehyde 3-phosphate + glycerone phosphate | intracellular | 4.1.2.13 | PAM18_0556 | -
D-glyceraldehyde-3-phosphate:NAD+ oxidoreductase (phosphorylating) | H(+) + NADH(2-) + 3-phosphonato-D-glyceroyl phosphate(4-) ⇌ D-glyceraldehyde 3-phosphate + NAD(+) + phosphate | intracellular | 1.2.1.12, 1.2.1.13, 1.2.1.59 | PAM18_1777 or PAM18_1959 | -
D-glyceraldehyde-3-phosphate aldose-ketose-isomerase | glycerone phosphate ⇌ D-glyceraldehyde 3-phosphate | intracellular | 5.3.1.1 | PAM18_4856 | -
D-glyceraldehyde-3-phosphate:NADP+ oxidoreductase (phosphorylating) | H(+) + 3-phosphonato-D-glyceroyl phosphate(4-) + NADPH ⇌ NADP(+) + D-glyceraldehyde 3-phosphate + phosphate | intracellular | 1.2.1.13, 1.2.1.59 | PAM18_1777 or PAM18_1959 | -
Acetaldehyde:NADP+ oxidoreductase | H2O + NADP(+) + acetaldehyde ⇌ 2 H(+) + acetate + NADPH | intracellular | 1.2.1.3, 1.2.1.4, 1.2.1.5 | PAM18_4018 or PAM18_5010 | -
Acetaldehyde:NAD+ oxidoreductase | H2O + acetaldehyde + NAD(+) ⇌ 2 H(+) + NADH(2-) + acetate | intracellular | 1.17.1.4, 1.2.1.18, 1.2.1.19, 1.2.1.21, 1.2.1.22, 1.2.1.24, 1.2.1.28, 1.2.1.3, 1.2.1.31, 1.2.1.32, 1.2.1.36, 1.2.1.39, 1.2.1.41, 1.2.1.46, 1.2.1.47, 1.2.1.48, 1.2.1.5, 1.2.1.69, 1.2.1.8, 1.5.1.12 | PAM18_4018 or PAM18_5010 | -
Acetate:CoA ligase (AMP-forming) | diphosphate(3-) + AMP + acetyl-CoA(4-) ⇌ CoA + acetate + ATP | intracellular | 6.2.1.1 | PAM18_2483 or PAM18_4152 or PAM18_4841 | -
Acetate:CoA ligase (ADP-forming) | CoA + acetate + ATP ⇌ acetyl-CoA(4-) + ADP + phosphate | intracellular | 6.2.1.13 | PAM18_2483 or PAM18_4152 or PAM18_4841 | -
acetyl-CoA:enzyme N6-(dihydrolipoyl)lysine S-acetyltransferase | dihydrolipoylprotein + acetyl-CoA(4-) ⇌ CoA + [Dihydrolipoyllysine-residue acetyltransferase] S-acetyldihydrolipoyllysine | intracellular | 2.3.1.12 | PAM18_0785 or PAM18_1550 or PAM18_5130 or PAM18_0786 or PAM18_0787 or PAM18_1548 or PAM18_1549 or PAM18_2790 or PAM18_3460 or PAM18_4940 or PAM18_5129 | -
R03270 | H(+) + [Dihydrolipoyllysine-residue acetyltransferase] S-acetyldihydrolipoyllysine + Thiamine diphosphate ⇌ 2-Hydroxyethyl-ThPP + Enzyme N6-(lipoyl)lysine | intracellular | 1.2.4.1 | PAM18_0786 or PAM18_0787 or PAM18_1548 or PAM18_1549 or PAM18_5129 or PAM18_0785 or PAM18_1550 or PAM18_2790 or PAM18_3460 or PAM18_4940 or PAM18_5130 | -
pyruvate:thiamin diphosphate acetaldehydetransferase (decarboxylating) | H(+) + H(+) + pyruvate + Thiamine diphosphate ⇌ CO(2) + 2-Hydroxyethyl-ThPP | intracellular | 1.2.4.1, 2.2.1.6, 4.1.1.1 | PAM18_0786 or PAM18_0787 or PAM18_1548 or PAM18_1549 or PAM18_5129 or PAM18_0757 or PAM18_3009 or PAM18_3714 or PAM18_4802 or PAM18_4803 or PAM18_0785 or PAM18_1550 or PAM18_2790 or PAM18_3460 or PAM18_4940 or PAM18_5130 | -
ATP:oxaloacetate carboxy-lyase (transphosphorylating;phosphoenolpyruvate-forming) | CO(2) + ADP + phosphoenolpyruvate ⇌ ATP + oxaloacetate | intracellular | 4.1.1.49 | PAM18_5311 or PAM18_1259 | -
GTP:oxaloacetate carboxy-lyase (adding GTP;phosphoenolpyruvate-forming) | H(+) + oxaloacetate + GTP ⇌ CO(2) + GDP(2-) + phosphoenolpyruvate | intracellular | 4.1.1.32 | PAM18_1259 or PAM18_5311 | -
pyruvate:ferredoxin 2-oxidoreductase (CoA-acetylating) | H(+) + CO(2) + reduced ferredoxin + acetyl-CoA(4-) ⇌ CoA + oxidized ferredoxin + pyruvate | intracellular | 1.2.7.-, 1.2.7.1 | PAM18_0785 or PAM18_0786 or PAM18_0787 or PAM18_1548 or PAM18_1549 or PAM18_1550 or PAM18_2790 or PAM18_3460 or PAM18_4940 or PAM18_5129 or PAM18_5130 | -
ATP:pyruvate 2-O-phosphotransferase | pyruvate + ATP ⇌ H(+) + ADP + phosphoenolpyruvate | intracellular | 2.7.1.40 | PAM18_3633 or PAM18_4419 or PAM18_1131 or PAM18_3276 | -
2-phospho-D-glycerate hydro-lyase (phosphoenolpyruvate-forming) | H2O + phosphoenolpyruvate ⇌ 2-phospho-D-glycerate | intracellular | 4.2.1.11 | PAM18_1311 | -
2-Phospho-D-glycerate 2,3-phosphomutase | 3-phospho-D-glycerate ⇌ 2-phospho-D-glycerate | intracellular | 5.4.2.1, 5.4.2.4 | PAM18_5245 | -
ITP:oxaloacetate carboxy-lyase (adding ITP; phosphoenolpyruvate-forming) | H(+) + CO(2) + phosphoenolpyruvate + IDP ⇌ ITP(3-) + oxaloacetate | intracellular | 4.1.1.32, 4.1.1.49 | PAM18_1259 or PAM18_5311 | -
(S)-Lactate:NAD+ oxidoreductase | H(+) + NADH(2-) + pyruvate ⇌ (S)-lactate + NAD(+) | intracellular | 1.1.1.27 | PAM18_2659 or PAM18_4879 | -
ethanol:NAD+ oxidoreductase | H(+) + NADH(2-) + acetaldehyde ⇌ ethanol + NAD(+) | intracellular | 1.1.1.1, 1.1.1.6, 1.1.1.71, 1.1.1.78 | PAM18_1317 or PAM18_5547 or PAM18_3063 | -
ethanol:cytochrome c oxidoreductase | 2 H(+) + 2 ferrocytochrome c + acetaldehyde ⇌ 2 ferricytochrome c + ethanol | intracellular | 1.1.2.8 | PAM18_3063 or PAM18_1317 or PAM18_5547 | -
Ethanol:NADP+ oxidoreductase | H(+) + NADPH + acetaldehyde ⇌ ethanol + NADP(+) | intracellular | 1.1.1.1, 1.1.1.184, 1.1.1.191, 1.1.1.2, 1.1.1.21, 1.1.1.215, 1.1.1.263, 1.1.1.265, 1.1.1.283, 1.1.1.71, 1.1.1.72, 1.1.1.79, 1.1.1.91 | PAM18_1317 or PAM18_3063 or PAM18_5547 | -
ethanol:cytochrome c oxidoreductase | 2 H(+) + 2 a reduced cytochrome cL + acetaldehyde ⇌ ethanol + 2 Cytochrome cL | intracellular | 1.1.2.7 | PAM18_1317 or PAM18_3063 or PAM18_5547 | -
enzyme N6-(dihydrolipoyl)lysine:NAD+ oxidoreductase | H(+) + NADH(2-) + Enzyme N6-(lipoyl)lysine ⇌ dihydrolipoylprotein + NAD(+) | intracellular | 1.8.1.4 | PAM18_2790 or PAM18_3460 or PAM18_4940 or PAM18_3461 or PAM18_3462 or PAM18_2791 or PAM18_2792 or PAM18_2793 or PAM18_0785 or PAM18_0786 or PAM18_0787 or PAM18_1548 or PAM18_1549 or PAM18_1550 or PAM18_5129 or PAM18_5130 | -
D-Fructose-1,6-bisphosphate 1-phosphohydrolase | H2O + D-fructofuranose 1,6-bisphosphate(4-) ⇌ beta-D-fructofuranose 6-phosphate(2-) + phosphate | intracellular | 3.1.3.11 | PAM18_5224 | -
alpha-D-Glucose 6-phosphate ketol-isomerase | beta-D-fructofuranose 6-phosphate(2-) ⇌ alpha-D-glucose 6-phosphate(2-) | intracellular | 5.3.1.9 | PAM18_4840 | -
alpha-D-Glucose 1-phosphate 1,6-phosphomutase | alpha-D-glucose 6-phosphate(2-) ⇌ alpha-D-glucose 1-phosphate(2-) | intracellular | 5.4.2.10, 5.4.2.2, 5.4.2.5, 5.4.2.6, 5.4.2.8 | PAM18_5442 | -
alpha-D-Glucose 6-phosphate ketol-isomerase | alpha-D-glucose 6-phosphate(2-) ⇌ beta-D-glucose 6-phosphate(2-) | intracellular | 5.1.3.15, 5.3.1.9 | PAM18_4840 or PAM18_5542 | -
D-glucose-6-phosphate aldose-ketose-isomerase | beta-D-fructofuranose 6-phosphate(2-) ⇌ beta-D-glucose 6-phosphate(2-) | intracellular | 5.3.1.9 | PAM18_4840 | -
ATP:beta-D-glucose 6-phosphotransferase | H(+) + beta-D-glucose 6-phosphate(2-) + ADP ⇌ beta-D-glucose + ATP | intracellular | 2.7.1.1, 2.7.1.2 | PAM18_1779 | -
Polyphosphate:D-glucose 6-phosphotransferase | beta-D-glucose + an oligophosphate ⇌ an oligophosphate + beta-D-glucose 6-phosphate(2-) | intracellular | 2.7.1.63 | PAM18_1779 | -
Polyphosphate:D-glucose 6-phosphotransferase | an oligophosphate + alpha-D-glucose ⇌ an oligophosphate + alpha-D-glucose 6-phosphate(2-) | intracellular | 2.7.1.63 | PAM18_1779 | -
ATP:alpha-D-glucose 6-phosphotransferase | H(+) + alpha-D-glucose 6-phosphate(2-) + ADP ⇌ ATP + alpha-D-glucose | intracellular | 2.7.1.1, 2.7.1.2 | PAM18_1779 | -
alpha-D-Glucose 6-phosphate phosphohydrolase | H2O + alpha-D-glucose 6-phosphate(2-) ⇌ phosphate + alpha-D-glucose | intracellular | 3.1.3.9 | PAM18_1779 | -
ADP:D-glucose 6-phosphotransferase | H(+) + AMP + alpha-D-glucose 6-phosphate(2-) ⇌ ADP + alpha-D-glucose | intracellular | 2.7.1.147 | PAM18_1779 | -
ADP:D-glucose 6-phosphotransferase | H(+) + AMP + beta-D-glucose 6-phosphate(2-) ⇌ beta-D-glucose + ADP | intracellular | 2.7.1.147 | PAM18_1779 | -
ATP:D-fructose-6-phosphate 1-phosphotransferase | H(+) + D-fructofuranose 1,6-bisphosphate(4-) + ADP ⇌ ATP + beta-D-fructofuranose 6-phosphate(2-) | intracellular | 2.7.1.11 | PAM18_5224 | -
ADP:D-fructose-6-phosphate 1-phosphotransferase | H(+) + AMP + D-fructofuranose 1,6-bisphosphate(4-) ⇌ ADP + beta-D-fructofuranose 6-phosphate(2-) | intracellular | 2.7.1.146 | PAM18_5224 | -
ATP:3-phospho-D-glycerate 1-phosphotransferase | 3-phosphonato-D-glyceroyl phosphate(4-) + ADP ⇌ 3-phospho-D-glycerate + ATP | intracellular | 2.7.2.3 | PAM18_0553 | -